A KEGG organism pathway
Organism: Megalopta genalis (Eukaryotes > Animals > Insects > Hymenoptera) (part 7 of 9)
Derived from the reference map by orthology, which does not show that the pathway is active here.

[Further reactions]
- 1-Phosphatidyl-D-myo-inositol <=> 1-Phosphatidyl-1D-myo-inositol 4-phosphate. 1-Phosphatidyl-1D-myo-inositol 4-phosphate + H2O <=> 1-Phosphatidyl-D-myo-inositol + Orthophosphate (R11680, EC 3.1.3.-). Catalysed by phosphatidylinositol 4-phosphatase: Sac1 (117220582); phosphatidylinositol 4-phosphatase: sp3 (117219717).
- 1-Phosphatidyl-1D-myo-inositol 4-phosphate <=> 1-Phosphatidyl-D-myo-inositol 4,5-bisphosphate. 1-Phosphatidyl-D-myo-inositol 4,5-bisphosphate + H2O <=> 1-Phosphatidyl-1D-myo-inositol 4-phosphate + Orthophosphate (R04404, EC 3.1.3.36). Catalysed by inositol polyphosphate 5-phosphatase INPP5B/F: Ocrl (117225729); inositol polyphosphate 5-phosphatase INPP5E: INPP5E (117217686); synaptojanin: Synj (117229220).
- 1-Phosphatidyl-1D-myo-inositol 4-phosphate <=> 1-Phosphatidyl-1D-myo-inositol 3,4-bisphosphate. ATP + 1-Phosphatidyl-1D-myo-inositol 4-phosphate <=> ADP + 1-Phosphatidyl-1D-myo-inositol 3,4-bisphosphate (R05795, EC 2.7.1.154). Catalysed by phosphatidylinositol-4-phosphate 3-kinase: Pi3K68D.
- 1-Phosphatidyl-1D-myo-inositol 3,4-bisphosphate <=> 1-Phosphatidyl-1D-myo-inositol 3-phosphate. 1-Phosphatidyl-1D-myo-inositol 3,4-bisphosphate + H2O <=> 1-Phosphatidyl-1D-myo-inositol 3-phosphate + Orthophosphate (R07299, EC 3.1.3.66). Catalysed by inositol polyphosphate-4-phosphatase: 117223713.
- (GlcN)1 (Ino(acyl)-P)1 (Man)3 (EtN)1 (P)1 <=> (GlcN)1 (Ino(acyl)-P)1 (Man)4 (EtN)1 (P)1. Dolichyl phosphate D-mannose + G00149 <=> Dolichyl phosphate + G00140 (R07129, EC 2.4.1.-). Catalysed by GPI mannosyltransferase 4: PIG-Z (117225147).
- (GlcN)1 (Ino(acyl)-P)1 (Man)4 (EtN)1 (P)1 <=> (GlcN)1 (Ino(acyl)-P)1 (Man)4 (EtN)2 (P)2. Phosphatidylethanolamine + G00140 <=> 1,2-Diacyl-sn-glycerol + G00141 (R05923, EC 2.7.-.-). Catalysed by GPI ethanolamine phosphate transferase 2/3 subunit F: PIG-F; GPI ethanolamine phosphate transferase 3 subunit O: PIG-O.
- (GlcN)1 (Ino(acyl)-P)1 (Man)4 (EtN)2 (P)2 <=> (GlcN)1 (Ino(acyl)-P)1 (Man)4 (EtN)3 (P)3. Phosphatidylethanolamine + G00141 <=> 1,2-Diacyl-sn-glycerol + G00151 (R05924, EC 2.7.-.-). Catalysed by GPI ethanolamine phosphate transferase 2/3 subunit F: PIG-F; ethanolamine phosphate transferase 2 subunit G: PIG-G.
- 2-Polyprenyl-6-methoxyphenol <=> 2-Polyprenyl-6-methoxy-1,4-benzoquinone. 2-Polyprenyl-6-methoxyphenol + Oxygen <=> 2-Polyprenyl-6-methoxy-1,4-benzoquinone + H2O (R08773, EC 1.14.13.-). Catalysed by 4-hydroxy-3-polyprenylbenzoate 5-hydroxylase / 2-methoxy-6-polyprenylphenol 4-hydroxylase: Coq6.
- 2-Polyprenyl-6-methoxy-1,4-benzoquinone <=> 2-Polyprenyl-3-methyl-6-methoxy-1,4-benzoquinone. 2-Polyprenyl-6-methoxy-1,4-benzoquinone + S-Adenosyl-L-methionine <=> 2-Polyprenyl-3-methyl-6-methoxy-1,4-benzoquinone + S-Adenosyl-L-homocysteine (R08774). Catalysed by 2-methoxy-6-polyprenyl-1,4-benzoquinol methylase: Coq5.
- 2-Polyprenyl-3-methyl-6-methoxy-1,4-benzoquinone <=> 2-Polyprenyl-3-methyl-5-hydroxy-6-methoxy-1,4-benzoquinone. 2-Polyprenyl-3-methyl-6-methoxy-1,4-benzoquinone + Reduced acceptor + Oxygen <=> 2-Polyprenyl-3-methyl-5-hydroxy-6-methoxy-1,4-benzoquinone + Acceptor + H2O (R08775, EC 1.14.13.-). Catalysed by 3-demethoxyubiquinol 3-hydroxylase: Coq7.
- L-Homocysteine <=> L-Methionine. S-Methyl-L-methionine + L-Homocysteine <=> 2 L-Methionine (R11063, EC 2.1.1.10). Catalysed by homocysteine S-methyltransferase: 117218879, 117218880.
- Sucrose <=> D-Glucose + D-Fructose. Sucrose + H2O <=> D-Fructose + D-Glucose (R00801, EC 3.2.1.20). Catalysed by alpha-glucosidase: 117218923, 117218929, Hbg2 (117221947); lysosomal alpha-glucosidase: 117220176.
- alpha,alpha-Trehalose <=> D-Glucose. alpha,alpha-Trehalose + H2O <=> 2 D-Glucose (R00010, EC 3.2.1.28). Catalysed by alpha,alpha-trehalase: 117219123, 117229472.
- UDP-glucose <=> alpha,alpha'-Trehalose 6-phosphate. UDP-glucose + alpha-D-Glucose 6-phosphate <=> UDP + alpha,alpha'-Trehalose 6-phosphate (R02737, EC 2.4.1.15). Catalysed by trehalose 6-phosphate synthase/phosphatase: Tps1 (117218479).
- alpha,alpha'-Trehalose 6-phosphate <=> alpha,alpha-Trehalose. alpha,alpha'-Trehalose 6-phosphate + H2O <=> alpha,alpha-Trehalose + Orthophosphate (R02778, EC 3.1.3.12). Catalysed by trehalose 6-phosphate synthase/phosphatase: Tps1.
- Cellulose <=> Cellodextrin. Cellulose + H2O <=> Cellulose + Cellodextrin (R11307, EC 3.2.1.4). Catalysed by endoglucanase: 117218410.
- Cellodextrin <=> Cellobiose (R11308, EC 3.2.1.4). Catalysed by endoglucanase: 117218410.
- UDP-glucuronate <=> D-Glucuronate. UDP-glucuronate + H2O <=> UDP + D-Glucuronate (R08615, EC 2.4.1.17). Catalysed by glucuronosyltransferase: 117220614, 117225341, 117225342, 117227638, 117228807, 117229114.
- D-Glucuronolactone <=> D-Glucarate. D-Glucuronolactone + NAD+ + 2 H2O <=> D-Glucarate + NADH + H+ (R02957, EC 1.2.1.3). Catalysed by aldehyde dehydrogenase (NAD+): Aldh, 117223974; aldehyde dehydrogenase family 7 member A1: Aldh7A1.
- L-Arabitol <=> L-Arabinose. L-Arabitol + NAD+ <=> L-Arabinose + NADH + H+ (R01758, EC 1.1.1.21). Catalysed by aldehyde reductase: 117219697, 117219698, 117222803.
- L-Arabitol <=> L-Arabinose. L-Arabitol + NADP+ <=> L-Arabinose + NADPH + H+ (R01759, EC 1.1.1.21). Catalysed by aldehyde reductase: 117219697, 117219698, 117222803.
- (GlcNAc)3 (Man)3 (Asn)1 <=> (GlcNAc)3 (LFuc)1 (Man)3 (Asn)1. GDP-L-fucose + G00014 <=> GDP + G10770 (R09319, EC 2.4.1.68). Catalysed by glycoprotein 6-alpha-L-fucosyltransferase: FucT6.
- (Gal)1 (GlcNAc)3 (LFuc)1 (Man)3 (Asn)1 <=> (Gal)1 (GlcNAc)2 (LFuc)1 (Man)3 (Asn)1. G13057 + H2O <=> N-Acetyl-D-glucosamine + G13058 (R09323, EC 3.2.1.52). Catalysed by hexosaminidase: 117218547, 117226022.
- (Gal)1 (GlcNAc)2 (LFuc)1 (Man)3 (Asn)1 <=> (Gal)1 (GlcNAc)2 (LFuc)2 (Man)3 (Asn)1. GDP-L-fucose + G13058 <=> GDP + G13059 (R09324, EC 2.4.1.-). Catalysed by alpha-1,3-fucosyltransferase: FucTC (117229119).
- (GlcNAc)3 (LFuc)1 (Man)3 (Asn)1 <=> (GlcNAc)3 (LFuc)2 (Man)3. GDP-L-fucose + G10770 <=> GDP + G05477 (R11318, EC 2.4.1.214). Catalysed by glycoprotein 3-alpha-L-fucosyltransferase: FucTA (117220654).
- (GlcNAc)3 (LFuc)2 (Man)3 <=> (GlcNAc)2 (LFuc)2 (Man)3 (Asn)1. G05477 + H2O <=> G10920 + N-Acetyl-D-glucosamine (R11317, EC 3.2.1.52). Catalysed by beta-hexosaminidase Fdl: fdl (117223870).
- (GlcNAc)4 (Man)3 (Xyl)1 (Asn)1 <=> (GlcNAc)4 (LFuc)1 (Man)3 (Xyl)1 (Asn)1. GDP-L-fucose + G00179 <=> GDP + G13056 (R09318, EC 2.4.1.214). Catalysed by glycoprotein 3-alpha-L-fucosyltransferase: FucTA.
- Indole-3-acetaldehyde <=> Indole-3-acetate. Indole-3-acetaldehyde + NAD+ + H2O <=> Indole-3-acetate + NADH + H+ (R02678, EC 1.2.1.3). Catalysed by aldehyde dehydrogenase (NAD+): Aldh, 117223974; aldehyde dehydrogenase family 7 member A1: Aldh7A1.
- 3,4-Dihydroxyphenylacetaldehyde <=> 3,4-Dihydroxyphenylacetate. 3,4-Dihydroxyphenylacetaldehyde + NAD+ + H2O <=> 3,4-Dihydroxyphenylacetate + NADH + H+ (R03300, EC 1.2.1.5). Catalysed by aldehyde dehydrogenase (NAD(P)+): Aldh-III.
- 3,4-Dihydroxyphenylacetaldehyde <=> 3,4-Dihydroxyphenylacetate. 3,4-Dihydroxyphenylacetaldehyde + NADP+ + H2O <=> 3,4-Dihydroxyphenylacetate + NADPH + H+ (R03302, EC 1.2.1.5). Catalysed by aldehyde dehydrogenase (NAD(P)+): Aldh-III.
- Formylanthranilate <=> Anthranilate. Formylanthranilate + H2O <=> Formate + Anthranilate (R00988, EC 3.5.1.9). Catalysed by arylformamidase: KFase.
- L-Kynurenine <=> 4-(2-Aminophenyl)-2,4-dioxobutanoate. L-Kynurenine + 2-Oxoglutarate <=> 4-(2-Aminophenyl)-2,4-dioxobutanoate + L-Glutamate (R01956, EC 2.6.1.7). Catalysed by kynurenine---oxoglutarate transaminase / cysteine-S-conjugate beta-lyase / glutamine---phenylpyruvate transaminase: Kyat; kynurenine/2-aminoadipate aminotransferase: 117219215.
- 3-Hydroxyanthranilate <=> Cinnavalininate. 2 3-Hydroxyanthranilate + 4 Oxygen <=> Cinnavalininate + 2 Superoxide + 2 Hydrogen peroxide + 2 H+ (R02670, EC 1.11.1.6). Catalysed by catalase: Cat.
- Nicotinate D-ribonucleotide <=> Nicotinate. Nicotinate D-ribonucleotide + Diphosphate + ADP + Orthophosphate <=> Nicotinate + 5-Phospho-alpha-D-ribose 1-diphosphate + ATP + H2O + H+ (R01724, EC 6.3.4.21). Catalysed by nicotinate phosphoribosyltransferase: Naprt (117223322).
- Nicotinate D-ribonucleotide <=> Nicotinate D-ribonucleoside. Nicotinate D-ribonucleotide + H2O <=> Nicotinate D-ribonucleoside + Orthophosphate (R03346, EC 3.1.3.5). Catalysed by 5'-nucleotidase: Nt5b; 5'-nucleotidase: 117226463.
- Nicotinate D-ribonucleoside <=> Nicotinate. Nicotinate D-ribonucleoside + Orthophosphate <=> Nicotinate + alpha-D-Ribose 1-phosphate + H+ (R02295, EC 2.4.2.1). Catalysed by purine-nucleoside phosphorylase: 117223469.
- Nicotinate D-ribonucleotide <=> Nicotinate D-ribonucleoside. Nicotinate D-ribonucleotide + ADP <=> Nicotinate D-ribonucleoside + ATP (R03347, EC 2.7.1.173). Catalysed by nicotinamide/nicotinate riboside kinase: 117222501, Nrk1 (117224727).
- NAD+ <=> Nicotinamide. NAD+ + H2O <=> Nicotinamide + ADP-ribose (R00102, EC 3.2.2.6). Catalysed by NAD(+) hydrolase SARM1: 117217915.
- NAD+ <=> NADP+. ATP + NAD+ <=> ADP + NADP+ (R00104, EC 2.7.1.23). Catalysed by NAD+ kinase: 117218383, 117221641, 117225909.
- NAD+ <=> Nicotinamide. NAD+ + Histone N6-acetyl-L-lysine + H2O <=> Nicotinamide + Histone-L-lysine + O-Acetyl-ADP-ribose + H+ (R10633, EC 2.3.1.286). Catalysed by NAD-dependent protein deacetylase sirtuin 1: Sirt1 (117219316); NAD-dependent protein deacetylase sirtuin 2: Sirt2 (117223341); NAD-dependent protein deacetylase/lipoamidase sirtuin 4: Sirt4 (117222038); NAD-dependent protein deacetylase sirtuin 5: 117226402; NAD-dependent protein deacetylase sirtuin 6: Sirt6 (117218772); NAD-dependent protein deacetylase sirtuin 7: Sirt7 (117226495).
- NAD+ <=> Nicotinamide. NAD+ + Protein N6-acetyl-L-lysine + H2O <=> Nicotinamide + Protein lysine + O-Acetyl-ADP-ribose + H+ (R10634, EC 2.3.1.286). Catalysed by NAD-dependent protein deacetylase sirtuin 1: Sirt1; NAD-dependent protein deacetylase sirtuin 2: Sirt2; NAD-dependent protein deacetylase/lipoamidase sirtuin 4: Sirt4; NAD-dependent protein deacetylase sirtuin 5: 117226402; NAD-dependent protein deacetylase sirtuin 6: Sirt6; NAD-dependent protein deacetylase sirtuin 7: Sirt7.
- dGDP <=> dGTP. dGTP + Pyruvate <=> dGDP + Phosphoenolpyruvate (R01858, EC 2.7.1.40). Catalysed by pyruvate kinase: 117220500, 117220501.
- dGDP <=> dGMP. ATP + dGMP <=> ADP + dGDP (R02090, EC 2.7.4.8). Catalysed by guanylate kinase: 117219245.
- dCDP <=> dCMP. ATP + dCMP <=> ADP + dCDP (R01665, EC 2.7.4.14). Catalysed by UMP-CMP kinase: Dak1.
- Links Enzyme N6-(lipoyl)lysine + 4-Methyl-2-oxopentanoate and [Dihydrolipoyllysine-residue (2-methylpropanoyl)transferase] S-(3-methylbutanoyl)dihydrolipoyllysine. 4-Methyl-2-oxopentanoate + Enzyme N6-(lipoyl)lysine <=> [Dihydrolipoyllysine-residue (2-methylpropanoyl)transferase] S-(3-methylbutanoyl)dihydrolipoyllysine + CO2 (R01702, EC 1.2.4.4). Catalysed by 2-oxoisovalerate dehydrogenase E1 component subunit alpha: BckdhA; 2-oxoisovalerate dehydrogenase E1 component subunit beta: BckdhB.
- L-Arginine <=> N(omega)-Hydroxyarginine. L-Arginine + Oxygen + NADPH + H+ <=> N(omega)-Hydroxyarginine + NADP+ + H2O (R00558, EC 1.14.13.39). Catalysed by nitric-oxide synthase, brain: Nos (117222304).
- N(omega)-Hydroxyarginine <=> Nitric oxide. NADPH + 2 N(omega)-Hydroxyarginine + 2 Oxygen + H+ <=> NADP+ + 2 Nitric oxide + 2 L-Citrulline + 2 H2O (R00111, EC 1.14.13.39). Catalysed by nitric-oxide synthase, brain: Nos.
- 4-Aminobutanoate <=> Homocarnosine. Homocarnosine + H2O <=> 4-Aminobutanoate + L-Histidine (R01992, EC 3.4.13.18). Catalysed by cytosolic nonspecific dipeptidase: 117221549.
- D-Arginine <=> 5-Guanidino-2-oxopentanoate. D-Arginine + H2O + Oxygen <=> 5-Guanidino-2-oxopentanoate + Ammonia + Hydrogen peroxide (R02923, EC 1.4.3.3). Catalysed by D-amino-acid oxidase: 117229543.
- L-Citrulline <=> L-Arginine. 2 L-Arginine + 4 Oxygen + 3 NADPH + 3 H+ <=> 2 Nitric oxide + 2 L-Citrulline + 3 NADP+ + 4 H2O (R00557, EC 1.14.13.39). Catalysed by nitric-oxide synthase, brain: Nos.
- Pyridoxal phosphate <=> Pyridoxamine phosphate. Pyridoxamine phosphate + H2O + Oxygen <=> Pyridoxal phosphate + Ammonia + Hydrogen peroxide (R00277, EC 1.4.3.5). Catalysed by pyridoxamine 5'-phosphate oxidase: 117217835, 117222542.
- Pyridoxamine phosphate <=> Pyridoxamine. ATP + Pyridoxamine <=> ADP + Pyridoxamine phosphate (R02493, EC 2.7.1.35). Catalysed by pyridoxine kinase: Pdxk.
- D-Glucono-1,5-lactone <=> D-Glucose. D-Glucose + Quinone <=> D-Glucono-1,5-lactone + Hydroquinone (R00305, EC 1.1.5.9). Catalysed by glucose 1-dehydrogenase (FAD, quinone): 117218409, 117219239, 117219240, 117221871.
- Androstenedione <=> 5alpha-Androstane-3,17-dione. 5alpha-Androstane-3,17-dione + NADP+ <=> Androstenedione + NADPH + H+ (R10242, EC 1.3.1.22). Catalysed by 3-oxo-5-alpha-steroid 4-dehydrogenase 3 / polyprenol reductase: 117223828.
- Androsterone <=> Androsterone glucuronide. Androsterone + UDP-glucuronate <=> Androsterone glucuronide + UDP (R02478, EC 2.4.1.17). Catalysed by glucuronosyltransferase: 117220614, 117225341, 117225342, 117227638, 117228807, 117229114.
- Estrone <=> Estradiol-17beta. Estradiol-17beta + NAD+ <=> Estrone + NADH + H+ (R02352, EC 1.1.1.62). Catalysed by 17beta-estradiol 17-dehydrogenase / very-long-chain 3-oxoacyl-CoA reductase: 117221921, 117223596; 17beta-estradiol 17-dehydrogenase / 3alpha(17beta)-hydroxysteroid dehydrogenase (NAD+) / 3-oxoacyl-[acyl-carrier protein] reductase alpha subunit: 117221261.
- Estriol <=> 16alpha-Hydroxyestrone. Estriol + NAD+ <=> 16alpha-Hydroxyestrone + NADH + H+ (R04681, EC 1.1.1.62). Catalysed by 17beta-estradiol 17-dehydrogenase / very-long-chain 3-oxoacyl-CoA reductase: 117221921, 117223596; 17beta-estradiol 17-dehydrogenase / 3alpha(17beta)-hydroxysteroid dehydrogenase (NAD+) / 3-oxoacyl-[acyl-carrier protein] reductase alpha subunit: 117221261.
- Estriol <=> 16alpha-Hydroxyestrone. Estriol + NADP+ <=> 16alpha-Hydroxyestrone + NADPH + H+ (R04682, EC 1.1.1.62). Catalysed by 17beta-estradiol 17-dehydrogenase / very-long-chain 3-oxoacyl-CoA reductase: 117221921, 117223596; 17beta-estradiol 17-dehydrogenase / 3alpha(17beta)-hydroxysteroid dehydrogenase (NAD+) / 3-oxoacyl-[acyl-carrier protein] reductase alpha subunit: 117221261.
- Estrone <=> Estradiol-17beta. Estradiol-17beta + NADP+ <=> Estrone + NADPH + H+ (R02353, EC 1.1.1.62). Catalysed by 17beta-estradiol 17-dehydrogenase / very-long-chain 3-oxoacyl-CoA reductase: 117221921, 117223596; 17beta-estradiol 17-dehydrogenase / 3alpha(17beta)-hydroxysteroid dehydrogenase (NAD+) / 3-oxoacyl-[acyl-carrier protein] reductase alpha subunit: 117221261.
- Thymidine <=> dTMP. ATP + Thymidine <=> ADP + dTMP (R01567, EC 2.7.1.145). Catalysed by deoxynucleoside kinase: dnk.
- Thymidine <=> dTMP. dTMP + H2O <=> Thymidine + Orthophosphate (R01569, EC 3.1.3.5, 3.1.3.89). Catalysed by 5'-nucleotidase: Nt5b; 5'-deoxynucleotidase: 117224716; 5'-nucleotidase: 117226463.
- Biotin <=> Biotinyl-5'-AMP. ATP + Biotin <=> Diphosphate + Biotinyl-5'-AMP (R01074, EC 6.3.4.10, 6.3.4.11, 6.3.4.15, 6.3.4.9). Catalysed by biotin---protein ligase: Hcs (117224851).
- Biotinyl-5'-AMP <=> Holo-[carboxylase]. Biotinyl-5'-AMP + Apo-[carboxylase] <=> AMP + Holo-[carboxylase] (R05145, EC 6.3.4.10, 6.3.4.11, 6.3.4.15, 6.3.4.9). Catalysed by biotin---protein ligase: Hcs.
- HCO3- <=> CO2. HCO3- + H+ <=> CO2 + H2O (R10092, EC 4.2.1.1). Catalysed by carbonic anhydrase: 117218254, CAH1 (117218792), 117219443, 117222780, 117222782, 117222783, 117222784, 117227767; carbonic anhydrase: CAHbeta (117219998); carbonic anhydrase 2: 117222848.
- Starch <=> Dextrin. Starch <=> Dextrin + Maltose (R02112, EC 3.2.1.1). Catalysed by alpha-amylase: 117218844.
- Maltodextrin <=> Maltose. Maltodextrin + H2O <=> Maltose (R11262, EC 3.2.1.1). Catalysed by alpha-amylase: 117218844.
- Maltose <=> D-Glucose. Maltose + H2O <=> 2 D-Glucose (R00028, EC 3.2.1.20). Catalysed by alpha-glucosidase: 117218923, 117218929, Hbg2; lysosomal alpha-glucosidase: 117220176.
- S-Adenosyl-L-homocysteine <=> S-Adenosyl-L-methionine. S-Adenosyl-L-methionine + Glycine <=> S-Adenosyl-L-homocysteine + Sarcosine (R00367, EC 2.1.1.20). Catalysed by glycine N-methyltransferase: Gnmt (117230028).
- 6-Pyruvoyltetrahydropterin <=> 6-Lactoyl-5,6,7,8-tetrahydropterin. 6-Lactoyl-5,6,7,8-tetrahydropterin + NADP+ <=> 6-Pyruvoyltetrahydropterin + NADPH + H+ (R04285, EC 1.1.1.184, 1.1.1.21). Catalysed by aldehyde reductase: 117219697, 117219698, 117222803; carbonyl reductase 1: 117229033.
- 6-Lactoyl-5,6,7,8-tetrahydropterin <=> Tetrahydrobiopterin. Tetrahydrobiopterin + NADP+ <=> 6-Lactoyl-5,6,7,8-tetrahydropterin + NADPH + H+ (R01813, EC 1.1.1.153). Catalysed by sepiapterin reductase: Sptr.
- Tetrahydrobiopterin <=> Dihydrobiopterin. Dihydrobiopterin + NADH + H+ <=> Tetrahydrobiopterin + NAD+ (R01793, EC 1.5.1.34). Catalysed by dihydropteridine reductase: Dhpr (117219523).
- 7,8-Dihydrobiopterin <=> Sepiapterin. 7,8-Dihydrobiopterin + NADP+ <=> Sepiapterin + NADPH + H+ (R02975, EC 1.1.1.153, 1.1.1.184). Catalysed by sepiapterin reductase: Sptr; carbonyl reductase 1: 117229033.
- Tetrahydrobiopterin <=> Dihydrobiopterin. Dihydrobiopterin + NADPH + H+ <=> Tetrahydrobiopterin + NADP+ (R01794, EC 1.5.1.34). Catalysed by dihydropteridine reductase: Dhpr.
- Tetrahydrobiopterin <=> 4a-Hydroxytetrahydrobiopterin. L-Phenylalanine + Tetrahydrobiopterin + Oxygen <=> L-Tyrosine + 4a-Hydroxytetrahydrobiopterin (R07211, EC 1.14.16.1). Catalysed by phenylalanine-4-hydroxylase: Hn.
- 4a-Hydroxytetrahydrobiopterin <=> Dihydrobiopterin. 4a-Hydroxytetrahydrobiopterin <=> Dihydrobiopterin + H2O (R04734, EC 4.2.1.96). Catalysed by 4a-hydroxytetrahydrobiopterin dehydratase: Pcd (117219767).
- Tetrahydrobiopterin <=> 4a-Hydroxytetrahydrobiopterin. L-Tyrosine + Tetrahydrobiopterin + Oxygen <=> 3,4-Dihydroxy-L-phenylalanine + 4a-Hydroxytetrahydrobiopterin (R07212, EC 1.14.16.2). Catalysed by tyrosine 3-monooxygenase: ple.
- Tetrahydrobiopterin <=> 4a-Hydroxytetrahydrobiopterin. L-Tryptophan + Tetrahydrobiopterin + Oxygen <=> 5-Hydroxy-L-tryptophan + 4a-Hydroxytetrahydrobiopterin (R07213, EC 1.14.16.4). Catalysed by tryptophan 5-monooxygenase: Trhn.
- Tetrahydrobiopterin <=> 6-(1'-Hydroxy-2'-oxopropyl)-tetrahydropterin. Tetrahydrobiopterin + NADP+ <=> 6-(1'-Hydroxy-2'-oxopropyl)-tetrahydropterin + NADPH + H+ (R11764, EC 1.1.1.21). Catalysed by aldehyde reductase: 117219697, 117219698, 117222803.
- 6-(1'-Hydroxy-2'-oxopropyl)-tetrahydropterin <=> 6-Pyruvoyltetrahydropterin. 6-(1'-Hydroxy-2'-oxopropyl)-tetrahydropterin + NADP+ <=> 6-Pyruvoyltetrahydropterin + NADPH + H+ (R11763, EC 1.1.1.153). Catalysed by sepiapterin reductase: Sptr.
- Tetrahydrobiopterin <=> 7,8-Dihydrobiopterin. Tetrahydrobiopterin + NADP+ <=> 7,8-Dihydrobiopterin + NADPH + H+ (R11765, EC 1.5.1.3). Catalysed by dihydrofolate reductase: Dhfr.
- N-Acetylneuraminate <=> N-Acetyl-D-mannosamine. N-Acetylneuraminate <=> N-Acetyl-D-mannosamine + Pyruvate (R01811, EC 4.1.3.3). Catalysed by N-acetylneuraminate lyase: 117220527.
- Very-long-chain acyl-CoA <=> Very-long-chain trans-2,3-dehydroacyl-CoA. Very-long-chain acyl-CoA + NADP+ <=> Very-long-chain trans-2,3-dehydroacyl-CoA + NADPH + H+ (R10828, EC 1.3.1.93). Catalysed by very-long-chain enoyl-CoA reductase: 117218808.
- Sphinganine <=> Sphinganine 1-phosphate. ATP + Sphinganine <=> ADP + Sphinganine 1-phosphate (R02976, EC 2.7.1.91). Catalysed by sphingosine kinase: Sk2.
- Sphinganine 1-phosphate <=> Ethanolamine phosphate. Sphinganine 1-phosphate <=> Ethanolamine phosphate + Hexadecanal (R02464, EC 4.1.2.27). Catalysed by sphinganine-1-phosphate aldolase: Sply.
- Ethanolamine phosphate <=> Acetaldehyde. Ethanolamine phosphate + H2O <=> Acetaldehyde + Ammonia + Orthophosphate (R00748, EC 4.2.3.2). Catalysed by ethanolamine-phosphate phospho-lyase: 117226587.
- Sphinganine <=> Dihydroceramide. Dihydroceramide + H2O <=> Fatty acid + Sphinganine (R06518, EC 3.5.1.23). Catalysed by neutral ceramidase: CDase.
- Sphinganine <=> Sphinganine 1-phosphate. Sphinganine 1-phosphate + H2O <=> Sphinganine + Orthophosphate (R06520, EC 3.1.3.4). Catalysed by phospholipid phosphatase: 117219421, wun; sphingosine-1-phosphate phosphatase 1: 117227144, 117227148.
- Phytosphingosine <=> Phytoceramide. Phytoceramide + H2O <=> Fatty acid + Phytosphingosine (R06528, EC 3.5.1.23). Catalysed by neutral ceramidase: CDase.
- N-Acylsphingosine <=> Ceramide 1-phosphate. ATP + N-Acylsphingosine <=> ADP + Ceramide 1-phosphate (R01495, EC 2.7.1.138). Catalysed by ceramide kinase: Cerk (117225261).
- N-Acylsphingosine <=> Sphingosine. Acyl-CoA + Sphingosine <=> CoA + N-Acylsphingosine (R01496, EC 2.3.1.291). Catalysed by sphingoid base N-palmitoyltransferase: schlank.
- Sphingosine <=> Sphingosine 1-phosphate. Sphingosine 1-phosphate + H2O <=> Sphingosine + Orthophosphate (R06521, EC 3.1.3.4). Catalysed by phospholipid phosphatase: 117219421, wun; sphingosine-1-phosphate phosphatase 1: 117227144, 117227148.
- N-Acylsphingosine <=> Glucosylceramide. Glucosylceramide + H2O <=> D-Glucose + N-Acylsphingosine (R01498, EC 3.2.1.45). Catalysed by glucosylceramidase: 117217345, 117217511, 117217512, 117228325, 117230101.
- N-Acylsphingosine <=> Sphingomyelin. Sphingomyelin + H2O <=> N-Acylsphingosine + Choline phosphate (R02541, EC 3.1.4.12). Catalysed by sphingomyelin phosphodiesterase: 117226874; sphingomyelin phosphodiesterase 2: nSMase (117217522); sphingomyelin phosphodiesterase 4: 117222312.
- N-Acylsphingosine <=> Ceramide 1-phosphate. Ceramide 1-phosphate + H2O <=> N-Acylsphingosine + Orthophosphate (R06522, EC 3.1.3.4). Catalysed by phospholipid phosphatase: 117219421, wun; sphingosine-1-phosphate phosphatase 1: 117227144, 117227148.
- N-Acylsphingosine <=> Sphingomyelin. N-Acylsphingosine + Phosphatidylcholine <=> Sphingomyelin + 1,2-Diacyl-sn-glycerol (R08969, EC 2.7.8.27). Catalysed by sphingomyelin synthase / ceramide phosphoethanolamine synthase / phosphatidylethanolamine phospholipase C: 117223787.
- S-(Hydroxymethyl)glutathione <=> S-Formylglutathione. S-(Hydroxymethyl)glutathione + NAD+ <=> S-Formylglutathione + NADH + H+ (R06983, EC 1.1.1.284). Catalysed by S-(hydroxymethyl)glutathione dehydrogenase / alcohol dehydrogenase: Fdh.
- S-Formylglutathione <=> Formate. S-Formylglutathione + H2O <=> Formate + Glutathione (R00527, EC 3.1.2.12). Catalysed by S-formylglutathione hydrolase: 117223505.
- (GlcNAc)2 (Man)5 (Asn)1 <=> (GlcNAc)3 (Man)5 (Asn)1. UDP-N-acetyl-D-glucosamine + G00012 <=> UDP + G00013 (R05983, EC 2.4.1.101). Catalysed by alpha-1,3-mannosyl-glycoprotein beta-1,2-N-acetylglucosaminyltransferase: Mgat1 (117226801).
- (GalNAc)2 (GlcA)1 (S)2 <=> DWA-2. G12336 + H2O <=> DWA-2 + N-Acetylgalactosamine 4-sulfate (R07825, EC 3.2.1.35). Catalysed by hyaluronoglucosaminidase: 117226235.
- Molybdoenzyme molybdenum cofactor <=> Thio-molybdenum cofactor. Molybdoenzyme molybdenum cofactor + L-Cysteine + Reduced acceptor + H+ <=> Thio-molybdenum cofactor + L-Alanine + H2O + Acceptor (R11583, EC 2.8.1.9). Catalysed by molybdenum cofactor sulfurtransferase: mal (117222011).
- 3-Methoxy-4-hydroxyphenylacetaldehyde <=> Homovanillate. 3-Methoxy-4-hydroxyphenylacetaldehyde + NAD+ + H2O <=> Homovanillate + NADH + H+ (R04888, EC 1.2.1.5). Catalysed by aldehyde dehydrogenase (NAD(P)+): Aldh-III.
- 3-Methoxy-4-hydroxyphenylacetaldehyde <=> Homovanillate. 3-Methoxy-4-hydroxyphenylacetaldehyde + NADP+ + H2O <=> Homovanillate + NADPH + H+ (R04889, EC 1.2.1.5). Catalysed by aldehyde dehydrogenase (NAD(P)+): Aldh-III.
- gamma-L-Glutamyl-L-cysteine <=> 5-Oxoproline + L-Cysteine (R02743, EC 4.3.2.9). Catalysed by gamma-glutamylcyclotransferase: 117226300.
- 5-Oxoproline <=> L-Glutamate. ATP + 5-Oxoproline + 2 H2O <=> ADP + Orthophosphate + L-Glutamate (R00251, EC 3.5.2.9). Catalysed by 5-oxoprolinase (ATP-hydrolysing): 117224766.
- Propanoate <=> Propanoyl-CoA. ATP + Propanoate + CoA <=> AMP + Diphosphate + Propanoyl-CoA (R00925, EC 6.2.1.1, 6.2.1.17). Catalysed by acetyl-CoA synthetase: AcCoAS; propionyl-CoA synthetase: 117225266.
- D-Tagatose 6-phosphate <=> D-Tagatose 1,6-bisphosphate. D-Tagatose 6-phosphate + ATP <=> D-Tagatose 1,6-bisphosphate + ADP (R03236, EC 2.7.1.11). Catalysed by 6-phosphofructokinase 1: Pfk.
- D-Tagatose 6-phosphate <=> D-Tagatose 1,6-bisphosphate. CTP + D-Tagatose 6-phosphate <=> CDP + D-Tagatose 1,6-bisphosphate (R03237, EC 2.7.1.11). Catalysed by 6-phosphofructokinase 1: Pfk.
- D-Tagatose 6-phosphate <=> D-Tagatose 1,6-bisphosphate. UTP + D-Tagatose 6-phosphate <=> UDP + D-Tagatose 1,6-bisphosphate (R03238, EC 2.7.1.11). Catalysed by 6-phosphofructokinase 1: Pfk.
- D-Tagatose 6-phosphate <=> D-Tagatose 1,6-bisphosphate. ITP + D-Tagatose 6-phosphate <=> IDP + D-Tagatose 1,6-bisphosphate (R03239, EC 2.7.1.11). Catalysed by 6-phosphofructokinase 1: Pfk.
- D-myo-Inositol 1,4,5-trisphosphate <=> 1D-myo-Inositol 1,4-bisphosphate. D-myo-Inositol 1,4,5-trisphosphate + H2O <=> 1D-myo-Inositol 1,4-bisphosphate + Orthophosphate (R03394, EC 3.1.3.56). Catalysed by inositol polyphosphate 5-phosphatase INPP5A: 5PtaseI; inositol polyphosphate 5-phosphatase INPP5J/K: 117218684.
- 1D-myo-Inositol 1,4-bisphosphate <=> myo-Inositol 4-phosphate. 1D-myo-Inositol 1,4-bisphosphate + H2O <=> myo-Inositol 4-phosphate + Orthophosphate (R03393, EC 3.1.3.57). Catalysed by inositol polyphosphate 1-phosphatase: Ipp.
- myo-Inositol 4-phosphate <=> myo-Inositol. myo-Inositol 4-phosphate + H2O <=> myo-Inositol + Orthophosphate (R01186, EC 3.1.3.25). Catalysed by myo-inositol-1(or 4)-monophosphatase: 117224063, 117228125, 117228126, 117228127, 117228128.
- D-myo-Inositol 1,4,5-trisphosphate <=> 1D-myo-Inositol 1,3,4,5-tetrakisphosphate. 1D-myo-Inositol 1,3,4,5-tetrakisphosphate + H2O <=> D-myo-Inositol 1,4,5-trisphosphate + Orthophosphate (R03434, EC 3.1.3.62). Catalysed by multiple inositol-polyphosphate phosphatase / 2,3-bisphosphoglycerate 3-phosphatase: 117222325, 117225998, 117226092.
- 1D-myo-Inositol 1,3,4,5-tetrakisphosphate <=> 1D-myo-Inositol 1,3,4-trisphosphate. ATP + 1D-myo-Inositol 1,3,4-trisphosphate <=> ADP + 1D-myo-Inositol 1,3,4,5-tetrakisphosphate (R03428, EC 2.7.1.159). Catalysed by inositol-1,3,4-trisphosphate 5/6-kinase / inositol-tetrakisphosphate 1-kinase: 117223447.
- D-myo-Inositol 1,4,5-trisphosphate <=> 1D-myo-Inositol 1,4,5,6-tetrakisphosphate. ATP + D-myo-Inositol 1,4,5-trisphosphate <=> ADP + 1D-myo-Inositol 1,4,5,6-tetrakisphosphate (R05800, EC 2.7.1.151). Catalysed by inositol-polyphosphate multikinase: Ipk2.
- 1D-myo-Inositol 1,4,5,6-tetrakisphosphate <=> 1D-myo-Inositol 1,3,4,5,6-pentakisphosphate. ATP + 1D-myo-Inositol 1,4,5,6-tetrakisphosphate <=> ADP + 1D-myo-Inositol 1,3,4,5,6-pentakisphosphate (R05801, EC 2.7.1.151). Catalysed by inositol-polyphosphate multikinase: Ipk2.
- 4-Aminobutyraldehyde <=> 4-Aminobutanoate. 4-Aminobutyraldehyde + NADP+ + H2O <=> 4-Aminobutanoate + NADPH + H+ (R01986, EC 1.2.1.3). Catalysed by aldehyde dehydrogenase (NAD+): Aldh, 117223974; aldehyde dehydrogenase family 7 member A1: Aldh7A1.
- 4-Aminobutyraldehyde <=> 4-Aminobutanoate. 4-Aminobutyraldehyde + NAD+ + H2O <=> 4-Aminobutanoate + NADH + H+ (R02549, EC 1.2.1.3). Catalysed by aldehyde dehydrogenase (NAD+): Aldh, 117223974; aldehyde dehydrogenase family 7 member A1: Aldh7A1.
- Putrescine <=> N-Acetylputrescine. Acetyl-CoA + Putrescine <=> CoA + N-Acetylputrescine (R01154, EC 2.3.1.57). Catalysed by diamine N-acetyltransferase: 117229852.
- Spermidine <=> Spermine. S-Adenosylmethioninamine + Spermidine <=> 5'-Methylthioadenosine + Spermine (R02869, EC 2.5.1.22). Catalysed by spermine synthase: Sms (117220393).
- 5-Hydroxy-N-formylkynurenine <=> 5-Hydroxykynurenine. 5-Hydroxy-N-formylkynurenine + H2O <=> 5-Hydroxykynurenine + Formate (R04911, EC 3.5.1.9). Catalysed by arylformamidase: KFase.
- 3-Methoxy-4-hydroxyphenylglycolaldehyde <=> 3-Methoxy-4-hydroxymandelate. 3-Methoxy-4-hydroxyphenylglycolaldehyde + NAD+ + H2O <=> 3-Methoxy-4-hydroxymandelate + NADH + H+ (R04891, EC 1.2.1.5). Catalysed by aldehyde dehydrogenase (NAD(P)+): Aldh-III.
- 3-Methoxy-4-hydroxyphenylglycolaldehyde <=> 3-Methoxy-4-hydroxymandelate. 3-Methoxy-4-hydroxyphenylglycolaldehyde + NADP+ + H2O <=> 3-Methoxy-4-hydroxymandelate + NADPH + H+ (R04892, EC 1.2.1.5). Catalysed by aldehyde dehydrogenase (NAD(P)+): Aldh-III.
- 3,4-Dihydroxymandelaldehyde <=> 3,4-Dihydroxyphenylethyleneglycol. 3,4-Dihydroxyphenylethyleneglycol + NAD+ <=> 3,4-Dihydroxymandelaldehyde + NADH + H+ (R04880, EC 1.1.1.1). Catalysed by S-(hydroxymethyl)glutathione dehydrogenase / alcohol dehydrogenase: Fdh.
- 3,4-Dihydroxymandelaldehyde <=> 3,4-Dihydroxymandelate. 3,4-Dihydroxymandelaldehyde + NAD+ + H2O <=> 3,4-Dihydroxymandelate + NADH + H+ (R04882, EC 1.2.1.5). Catalysed by aldehyde dehydrogenase (NAD(P)+): Aldh-III.
- 3,4-Dihydroxymandelaldehyde <=> 3,4-Dihydroxymandelate. 3,4-Dihydroxymandelaldehyde + NADP+ + H2O <=> 3,4-Dihydroxymandelate + NADPH + H+ (R04883, EC 1.2.1.5). Catalysed by aldehyde dehydrogenase (NAD(P)+): Aldh-III.
- L-Glutamate 5-semialdehyde <=> L-Glutamate. L-Glutamate 5-semialdehyde + NAD+ + H2O <=> L-Glutamate + NADH + H+ (R00245, EC 1.2.1.88). Catalysed by 1-pyrroline-5-carboxylate dehydrogenase: P5CDh1.

This pathway is Metabolic pathways - Megalopta genalis.
KEGG pathway mgen01100
